# Cardiolipin Biosynthesis CL(18:0/22:5(7Z,10Z,13Z,16Z,19Z)/18:1(9Z)/18:0) (SMP0028343, PW029220)

Organism: Homo sapiens
Category: Metabolic

## Description
Cardiolipin (CL) is an important component of the inner mitochondrial membrane where it constitutes about 20% of the total lipid composition. It is essential for the optimal function of numerous enzymes that are involved in mitochondrial energy metabolism. (Wikipedia) Cardiolipin biosynthesis occurs mainly in the mitochondria, but there also exists an alternative synthesis route for CDP-diacylglycerol that takes place in the endoplasmic reticulum. This second route may supplement this pathway. All membrane-localized enzymes are coloured dark green in the image. First, dihydroxyacetone phosphate (or glycerone phosphate) from glycolysis is used by the cytosolic enzyme glycerol-3-phosphate dehydrogenase [NAD(+)] to synthesize sn-glycerol 3-phosphate. Second, the mitochondrial outer membrane enzyme glycerol-3-phosphate acyltransferase esterifies an acyl-group to the sn-1 position of sn-glycerol 3-phosphate to form 1-acyl-sn-glycerol 3-phosphate (lysophosphatidic acid or LPA). Third, the enzyme 1-acyl-sn-glycerol-3-phosphate acyltransferase converts LPA into phosphatidic acid (PA or 1,2-diacyl-sn-glycerol 3-phosphate) by esterifying an acyl-group to the sn-2 position of the glycerol backbone. PA is then transferred to the inner mitochondrial membrane to continue cardiolipin synthesis. Fourth, magnesium-dependent phosphatidate cytidylyltransferase catalyzes the conversion of PA into CDP-diacylglycerol. Fifth, CDP-diacylglycerol--glycerol-3-phosphate 3-phosphatidyltransferase synthesizes phosphatidylglycerophosphate (PGP). Sixth, phosphatidylglycerophosphatase and protein-tyrosine phosphatase dephosphorylates PGP to form phosphatidylglycerol (PG). Last, cardiolipin synthase catalyzes the synthesis of cardiolipin by transferring a phosphatidyl group from a second CDP-diacylglycerol to PG. It requires a divalent metal cation cofactor.

## Proteins
Phosphatidate cytidylyltransferase 2 (CDS2, O95674); Cardiolipin synthase (CRLS1, Q9UJA2); CDP-diacylglycerol--glycerol-3-phosphate 3-phosphatidyltransferase, mitochondrial (PGS1, Q32NB8); Glycerol-3-phosphate acyltransferase 1, mitochondrial (GPAM, Q9HCL2); Glycerol-3-phosphate dehydrogenase [NAD(+)], cytoplasmic (GPD1, P21695); Phosphatidylglycerophosphatase and protein-tyrosine phosphatase 1 (PTPMT1, Q8WUK0); 1-acyl-sn-glycerol-3-phosphate acyltransferase epsilon (AGPAT5, Q9NUQ2)

## Metabolites
CDP-DG(18:0/22:5(7Z,10Z,13Z,16Z,19Z)); CDP-DG(18:1(9Z)/18:0); CL(18:0/22:5(7Z,10Z,13Z,16Z,19Z)/18:1(9Z)/18:0); Clupanodonoyl-CoA; Coenzyme A; Cytidine monophosphate; Cytidine triphosphate; Dihydroxyacetone phosphate; Glycerol 3-phosphate; Hydrogen Ion; LPA(18:0/0:0); NAD; NADH; PA(18:0/22:5(7Z,10Z,13Z,16Z,19Z)); PG(18:0/22:5(7Z,10Z,13Z,16Z,19Z)); PGP(18:0/22:5(7Z,10Z,13Z,16Z,19Z)); Phosphate; Pyrophosphate; Stearoyl-CoA; Water

## Steps
1. NADH + Dihydroxyacetone phosphate + Hydrogen Ion => NAD + Glycerol 3-phosphate; enzyme: Glycerol-3-phosphate dehydrogenase [NAD(+)], cytoplasmic (GPD1)
2. Stearoyl-CoA + Glycerol 3-phosphate => Coenzyme A + LPA(18:0/0:0); enzyme: Glycerol-3-phosphate acyltransferase 1, mitochondrial (GPAM)
3. Clupanodonoyl-CoA + LPA(18:0/0:0) => Coenzyme A + PA(18:0/22:5(7Z,10Z,13Z,16Z,19Z)); enzyme: 1-acyl-sn-glycerol-3-phosphate acyltransferase epsilon (AGPAT5)
4. PA(18:0/22:5(7Z,10Z,13Z,16Z,19Z)) + Cytidine triphosphate => CDP-DG(18:0/22:5(7Z,10Z,13Z,16Z,19Z)) + Pyrophosphate; enzyme: Phosphatidate cytidylyltransferase 2 (CDS2); EC 2.7.7.41
5. CDP-DG(18:0/22:5(7Z,10Z,13Z,16Z,19Z)) + Glycerol 3-phosphate => Cytidine monophosphate + PGP(18:0/22:5(7Z,10Z,13Z,16Z,19Z)); enzyme: CDP-diacylglycerol--glycerol-3-phosphate 3-phosphatidyltransferase, mitochondrial (PGS1); EC 2.7.8.5
6. Water + PGP(18:0/22:5(7Z,10Z,13Z,16Z,19Z)) => PG(18:0/22:5(7Z,10Z,13Z,16Z,19Z)) + Phosphate; enzyme: Phosphatidylglycerophosphatase and protein-tyrosine phosphatase 1 (PTPMT1)
7. CDP-DG(18:1(9Z)/18:0) + PG(18:0/22:5(7Z,10Z,13Z,16Z,19Z)) => Cytidine monophosphate + CL(18:0/22:5(7Z,10Z,13Z,16Z,19Z)/18:1(9Z)/18:0); enzyme: Cardiolipin synthase (CRLS1)

## Linked pathways
Glycolysis via Dihydroxyacetone phosphate

## References
PMID 16678169, PMID 21173190, PMID 22409430, PMID 18238778, PMID 16460752, PMID 24549054, PMID 7772607, PMID 14702039, PMID 17974005